Formation and hydrolysis of cholesterol esters in Homo sapiens
Subsystem of Generic genome-scale metabolic model of Homo sapiens (QuantitativeBiology/ai-hackathon-humangem), a genome-scale metabolic model of Homo sapiens. It holds 179 reactions and 4 genes.

1. cholesterol-ester plasma pool to cholesterol-ester-10,13,16,19-docosa conversion
   cholesterol-ester plasma pool => 0.0001 cholesterol-ester-10,13,16,19-docosa + 0.0001 cholesterol-ester-10,13,16-docosa + 0.0001 cholesterol-ester-10-hepta + 0.0001 cholesterol-ester-11,14,17-eico + 0.0001 cholesterol-ester-11,14-eicosa + 0.0001 cholesterol-ester-11-docose + 0.0001 cholesterol-ester-11-eico + 0.0001 cholesterol-ester-12,15,18,21-tetracosa + 0.0001 cholesterol-ester-13,16,19-doco + 0.0001 cholesterol-ester-13,16-docosa + 0.0001 cholesterol-ester-13-docose + 0.0001 cholesterol-ester-13-eicose + 0.0001 cholesterol-ester-13-octade + 0.0001 cholesterol-ester-15-tetra + 0.0041 cholesterol-ester-4,7,10,13,16,19-doco + 0.0001 cholesterol-ester-4,7,10,13,16-docosa + 0.0071 cholesteryl (5Z,8Z,11Z,14Z,17Z)-eicosapentaenoate + 0.0001 cholesterol-ester-5,8,11-eico + 0.0001 cholesterol-ester-5-tetra + 0.0001 cholesterol-ester-6,9,12,15,18,21-tetra + 0.0001 cholesterol-ester-6,9,12,15,18-tetraco + 0.0001 cholesterol-ester-6,9,12,15-octa + 0.0001 cholesterol-ester-6,9-octa + 0.0001 cholesterol-ester-7,10,13,16,19-docosa + 0.0001 cholesterol-ester-7,10,13,16-docosa + 0.0406 cholesterol-ester-7-hexa + 0.0001 cholesterol-ester-7-octade + 0.0001 cholesterol-ester-7-tetrade + 0.0001 cholesterol-ester-8,11,14,17-eico + 0.0001 cholesterol-ester-8,11-eico + 0.0001 cholesterol-ester-9,12,15,18,21-tetra + 0.0001 cholesterol-ester-9,12,15,18-tetraco + 0.0001 cholesterol-ester-9-eicose + 0.0001 cholesterol-ester-9-heptade + 0.0001 cholesterol-ester-9-octa + 0.0001 cholesterol-ester-9-tetrade + 0.0518 cholesterol-ester-arach + 0.0001 cholesterol-ester-cis-vac + 0.005 cholesterol-ester-dihomo-gamma + 0.0001 cholesterol-ester-docosa + 0.0001 cholesterol-ester-eico + 0.0001 cholesterol-ester-gamma-lin + 0.0001 cholesterol-ester-heneico + 0.0001 cholesterol-ester-hepta + 0.0001 cholesterol-ester-hexacosa + 0.0001 cholesterol-ester-hexecose + 0.0001 cholesterol-ester-laur + 0.5254 cholesterol-ester-lin + 0.0061 cholesterol-ester-linolen + 0.0081 cholesterol-ester-myrist + 0.0001 cholesterol-ester-nanode + 0.1958 cholesterol-ester-ol + 0.138 cholesterol-ester-palm + 0.0001 cholesterol-ester-palmn + 0.0001 cholesterol-ester-penta + 0.0132 cholesterol-ester-stea + 0.0001 cholesterol-ester-tetraco + 0.0001 cholesterol-ester-trico + 0.0001 cholesterol-ester-tridec  (lysosome)

2. Steryl-ester acylhydrolase, EC 3.1.1.13
   cholesterol-ester-10,13,16,19-docosa + H2O => 10,13,16,19-docosatetraenoic acid + cholesterol + H+  (lysosome)
   Genes: LIPA or CEL

3. Steryl-ester acylhydrolase, EC 3.1.1.13
   cholesterol-ester-10,13,16-docosa + H2O => (10Z,13Z,16Z)-docosatrienoic acid + cholesterol + H+  (lysosome)
   Genes: LIPA or CEL

4. Steryl-ester acylhydrolase, EC 3.1.1.13
   cholesterol-ester-10-hepta + H2O => (10Z)-heptadecenoic acid + cholesterol + H+  (lysosome)
   Genes: LIPA or CEL

5. Steryl-ester acylhydrolase, EC 3.1.1.13
   cholesterol-ester-11,14,17-eico + H2O => (11Z,14Z,17Z)-eicosatrienoic acid + cholesterol + H+  (lysosome)
   Genes: LIPA or CEL

6. Steryl-ester acylhydrolase, EC 3.1.1.13
   cholesterol-ester-11,14-eicosa + H2O => (11Z,14Z)-eicosadienoic acid + cholesterol + H+  (lysosome)
   Genes: LIPA or CEL

7. Steryl-ester acylhydrolase, EC 3.1.1.13
   cholesterol-ester-11-docose + H2O => cholesterol + cis-cetoleic acid + H+  (lysosome)
   Genes: LIPA or CEL

8. Steryl-ester acylhydrolase, EC 3.1.1.13
   cholesterol-ester-11-eico + H2O => cholesterol + cis-gondoic acid + H+  (lysosome)
   Genes: LIPA or CEL

9. Steryl-ester acylhydrolase, EC 3.1.1.13
   cholesterol-ester-12,15,18,21-tetracosa + H2O => 12,15,18,21-tetracosatetraenoic acid + cholesterol + H+  (lysosome)
   Genes: LIPA or CEL

10. Steryl-ester acylhydrolase, EC 3.1.1.13
   cholesterol-ester-13,16,19-doco + H2O => 13,16,19-docosatrienoic acid + cholesterol + H+  (lysosome)
   Genes: LIPA or CEL

11. Steryl-ester acylhydrolase, EC 3.1.1.13
   cholesterol-ester-13,16-docosa + H2O => (13Z,16Z)-docosadienoic acid + cholesterol + H+  (lysosome)
   Genes: LIPA or CEL

12. Steryl-ester acylhydrolase, EC 3.1.1.13
   cholesterol-ester-13-docose + H2O => cholesterol + cis-erucic acid + H+  (lysosome)
   Genes: LIPA or CEL

13. Steryl-ester acylhydrolase, EC 3.1.1.13
   cholesterol-ester-13-eicose + H2O => (13Z)-eicosenoic acid + cholesterol + H+  (lysosome)
   Genes: LIPA or CEL

14. Steryl-ester acylhydrolase, EC 3.1.1.13
   cholesterol-ester-13-octade + H2O => (13Z)-octadecenoic acid + cholesterol + H+  (lysosome)
   Genes: LIPA or CEL

15. Steryl-ester acylhydrolase, EC 3.1.1.13
   cholesterol-ester-15-tetra + H2O => cholesterol + H+ + nervonic acid  (lysosome)
   Genes: LIPA or CEL

16. Steryl-ester acylhydrolase, EC 3.1.1.13
   cholesterol-ester-4,7,10,13,16,19-doco + H2O => cholesterol + DHA + H+  (lysosome)
   Genes: LIPA or CEL

17. Steryl-ester acylhydrolase, EC 3.1.1.13
   cholesterol-ester-4,7,10,13,16-docosa + H2O => (4Z,7Z,10Z,13Z,16Z)-DPA + cholesterol + H+  (lysosome)
   Genes: LIPA or CEL

18. Steryl-ester acylhydrolase, EC 3.1.1.13
   cholesteryl (5Z,8Z,11Z,14Z,17Z)-eicosapentaenoate + H2O => cholesterol + EPA + H+  (lysosome)
   Genes: LIPA or CEL

19. Steryl-ester acylhydrolase, EC 3.1.1.13
   cholesterol-ester-5,8,11-eico + H2O => cholesterol + H+ + mead acid  (lysosome)
   Genes: LIPA or CEL

20. Steryl-ester acylhydrolase, EC 3.1.1.13
   cholesterol-ester-5-tetra + H2O => cholesterol + H+ + physeteric acid  (lysosome)
   Genes: LIPA or CEL

21. Steryl-ester acylhydrolase, EC 3.1.1.13
   cholesterol-ester-6,9,12,15,18,21-tetra + H2O => (6Z,9Z,12Z,15Z,18Z,21Z)-THA + cholesterol + H+  (lysosome)
   Genes: LIPA or CEL

22. Steryl-ester acylhydrolase, EC 3.1.1.13
   cholesterol-ester-6,9,12,15,18-tetraco + H2O => (6Z,9Z,12Z,15Z,18Z)-TPA + cholesterol + H+  (lysosome)
   Genes: LIPA or CEL

23. Steryl-ester acylhydrolase, EC 3.1.1.13
   cholesterol-ester-6,9,12,15-octa + H2O => cholesterol + H+ + stearidonic acid  (lysosome)
   Genes: LIPA or CEL

24. Steryl-ester acylhydrolase, EC 3.1.1.13
   cholesterol-ester-6,9-octa + H2O => (6Z,9Z)-octadecadienoic acid + cholesterol + H+  (lysosome)
   Genes: LIPA or CEL

25. Steryl-ester acylhydrolase, EC 3.1.1.13
   cholesterol-ester-7,10,13,16,19-docosa + H2O => cholesterol + DPA + H+  (lysosome)
   Genes: LIPA or CEL

26. Steryl-ester acylhydrolase, EC 3.1.1.13
   cholesterol-ester-7,10,13,16-docosa + H2O => adrenic acid + cholesterol + H+  (lysosome)
   Genes: LIPA or CEL

27. Steryl-ester acylhydrolase, EC 3.1.1.13
   cholesterol-ester-7-hexa + H2O => 7-palmitoleic acid + cholesterol + H+  (lysosome)
   Genes: LIPA or CEL

28. Steryl-ester acylhydrolase, EC 3.1.1.13
   cholesterol-ester-7-octade + H2O => (7Z)-octadecenoic acid + cholesterol + H+  (lysosome)
   Genes: LIPA or CEL

29. Steryl-ester acylhydrolase, EC 3.1.1.13
   cholesterol-ester-7-tetrade + H2O => (7Z)-tetradecenoic acid + cholesterol + H+  (lysosome)
   Genes: LIPA or CEL

30. Steryl-ester acylhydrolase, EC 3.1.1.13
   cholesterol-ester-8,11,14,17-eico + H2O => cholesterol + H+ + omega-3-arachidonic acid  (lysosome)
   Genes: LIPA or CEL

31. Steryl-ester acylhydrolase, EC 3.1.1.13
   cholesterol-ester-8,11-eico + H2O => 8,11-eicosadienoic acid + cholesterol + H+  (lysosome)
   Genes: LIPA or CEL

32. Steryl-ester acylhydrolase, EC 3.1.1.13
   cholesterol-ester-9,12,15,18,21-tetra + H2O => (9Z,12Z,15Z,18Z,21Z)-TPA + cholesterol + H+  (lysosome)
   Genes: LIPA or CEL

33. Steryl-ester acylhydrolase, EC 3.1.1.13
   cholesterol-ester-9,12,15,18-tetraco + H2O => (9Z,12Z,15Z,18Z)-TTA + cholesterol + H+  (lysosome)
   Genes: LIPA or CEL

34. Steryl-ester acylhydrolase, EC 3.1.1.13
   cholesterol-ester-9-eicose + H2O => 9-eicosenoic acid + cholesterol + H+  (lysosome)
   Genes: LIPA or CEL

35. Steryl-ester acylhydrolase, EC 3.1.1.13
   cholesterol-ester-9-heptade + H2O => 9-heptadecylenic acid + cholesterol + H+  (lysosome)
   Genes: LIPA or CEL

36. Steryl-ester acylhydrolase, EC 3.1.1.13
   cholesterol-ester-9-octa + H2O => cholesterol + elaidate + H+  (lysosome)
   Genes: LIPA or CEL

37. Steryl-ester acylhydrolase, EC 3.1.1.13
   cholesterol-ester-9-tetrade + H2O => (9E)-tetradecenoic acid + cholesterol + H+  (lysosome)
   Genes: LIPA or CEL

38. Steryl-ester acylhydrolase, EC 3.1.1.13
   cholesterol-ester-arach + H2O => arachidonate + cholesterol + H+  (lysosome)
   Genes: LIPA or CEL
   Evidence: PMID 11230747, 8112342

39. Steryl-ester acylhydrolase, EC 3.1.1.13
   cholesterol-ester-cis-vac + H2O => cholesterol + cis-vaccenic acid + H+  (lysosome)
   Genes: LIPA or CEL

40. Steryl-ester acylhydrolase, EC 3.1.1.13
   cholesterol-ester-dihomo-gamma + H2O => cholesterol + dihomo-gamma-linolenate + H+  (lysosome)
   Genes: LIPA or CEL

41. Steryl-ester acylhydrolase, EC 3.1.1.13
   cholesterol-ester-docosa + H2O => behenic acid + cholesterol + H+  (lysosome)
   Genes: LIPA or CEL

42. Steryl-ester acylhydrolase, EC 3.1.1.13
   cholesterol-ester-eico + H2O => cholesterol + eicosanoate + H+  (lysosome)
   Genes: LIPA or CEL

43. Steryl-ester acylhydrolase, EC 3.1.1.13
   cholesterol-ester-gamma-lin + H2O => cholesterol + gamma-linolenate + H+  (lysosome)
   Genes: LIPA or CEL

44. Steryl-ester acylhydrolase, EC 3.1.1.13
   cholesterol-ester-heneico + H2O => cholesterol + H+ + heneicosanoic acid  (lysosome)
   Genes: LIPA or CEL

45. Steryl-ester acylhydrolase, EC 3.1.1.13
   cholesterol-ester-hepta + H2O => cholesterol + H+ + margaric acid  (lysosome)
   Genes: LIPA or CEL

46. Steryl-ester acylhydrolase, EC 3.1.1.13
   cholesterol-ester-hexacosa + H2O => cerotic acid + cholesterol + H+  (lysosome)
   Genes: LIPA or CEL

47. Steryl-ester acylhydrolase, EC 3.1.1.13
   cholesterol-ester-hexecose + H2O => cholesterol + H+ + ximenic acid  (lysosome)
   Genes: LIPA or CEL

48. Steryl-ester acylhydrolase, EC 3.1.1.13
   cholesterol-ester-laur + H2O => cholesterol + H+ + lauric acid  (lysosome)
   Genes: LIPA or CEL

49. Steryl-ester acylhydrolase, EC 3.1.1.13
   cholesterol-ester-lin + H2O => cholesterol + H+ + linoleate  (lysosome)
   Genes: LIPA or CEL
   Evidence: PMID 11230747, 8112342

50. Steryl-ester acylhydrolase, EC 3.1.1.13
   cholesterol-ester-linolen + H2O => cholesterol + H+ + linolenate  (lysosome)
   Genes: LIPA or CEL

51. Steryl-ester acylhydrolase, EC 3.1.1.13
   cholesterol-ester-myrist + H2O => cholesterol + H+ + myristic acid  (lysosome)
   Genes: LIPA or CEL

52. cholesterol-ester plasma pool to cholesterol-ester-10,13,16,19-docosa conversion
   cholesterol-ester plasma pool <=> 0.0001 cholesterol-ester-10,13,16,19-docosa + 0.0001 cholesterol-ester-10,13,16-docosa + 0.0001 cholesterol-ester-10-hepta + 0.0001 cholesterol-ester-11,14,17-eico + 0.0001 cholesterol-ester-11,14-eicosa + 0.0001 cholesterol-ester-11-docose + 0.0001 cholesterol-ester-11-eico + 0.0001 cholesterol-ester-12,15,18,21-tetracosa + 0.0001 cholesterol-ester-13,16,19-doco + 0.0001 cholesterol-ester-13,16-docosa + 0.0001 cholesterol-ester-13-docose + 0.0001 cholesterol-ester-13-eicose + 0.0001 cholesterol-ester-13-octade + 0.0001 cholesterol-ester-15-tetra + 0.0041 cholesterol-ester-4,7,10,13,16,19-doco + 0.0001 cholesterol-ester-4,7,10,13,16-docosa + 0.0071 cholesteryl (5Z,8Z,11Z,14Z,17Z)-eicosapentaenoate + 0.0001 cholesterol-ester-5,8,11-eico + 0.0001 cholesterol-ester-5-tetra + 0.0001 cholesterol-ester-6,9,12,15,18,21-tetra + 0.0001 cholesterol-ester-6,9,12,15,18-tetraco + 0.0001 cholesterol-ester-6,9,12,15-octa + 0.0001 cholesterol-ester-6,9-octa + 0.0001 cholesterol-ester-7,10,13,16,19-docosa + 0.0001 cholesterol-ester-7,10,13,16-docosa + 0.0406 cholesterol-ester-7-hexa + 0.0001 cholesterol-ester-7-octade + 0.0001 cholesterol-ester-7-tetrade + 0.0001 cholesterol-ester-8,11,14,17-eico + 0.0001 cholesterol-ester-8,11-eico + 0.0001 cholesterol-ester-9,12,15,18,21-tetra + 0.0001 cholesterol-ester-9,12,15,18-tetraco + 0.0001 cholesterol-ester-9-eicose + 0.0001 cholesterol-ester-9-heptade + 0.0001 cholesterol-ester-9-octa + 0.0001 cholesterol-ester-9-tetrade + 0.0518 cholesterol-ester-arach + 0.0001 cholesterol-ester-cis-vac + 0.005 cholesterol-ester-dihomo-gamma + 0.0001 cholesterol-ester-docosa + 0.0001 cholesterol-ester-eico + 0.0001 cholesterol-ester-gamma-lin + 0.0001 cholesterol-ester-heneico + 0.0001 cholesterol-ester-hepta + 0.0001 cholesterol-ester-hexacosa + 0.0001 cholesterol-ester-hexecose + 0.0001 cholesterol-ester-laur + 0.5254 cholesterol-ester-lin + 0.0061 cholesterol-ester-linolen + 0.0081 cholesterol-ester-myrist + 0.0001 cholesterol-ester-nanode + 0.1958 cholesterol-ester-ol + 0.138 cholesterol-ester-palm + 0.0001 cholesterol-ester-palmn + 0.0001 cholesterol-ester-penta + 0.0132 cholesterol-ester-stea + 0.0001 cholesterol-ester-tetraco + 0.0001 cholesterol-ester-trico + 0.0001 cholesterol-ester-tridec  (endoplasmic reticulum)

53. Steryl-ester acylhydrolase, EC 3.1.1.13
   cholesterol-ester-10,13,16,19-docosa + H2O => 10,13,16,19-docosatetraenoic acid + cholesterol + H+  (endoplasmic reticulum)
   Genes: LIPA or CEL

54. Acyl-CoA:cholesterol O-acyltransferase, EC 2.3.1.26
   cholesterol + lauroyl-CoA => cholesterol-ester-laur + CoA  (endoplasmic reticulum)
   Genes: SOAT1 or SOAT2

55. Steryl-ester acylhydrolase, EC 3.1.1.13
   cholesterol-ester-laur + H2O => cholesterol + H+ + lauric acid  (endoplasmic reticulum)
   Genes: LIPA or CEL

56. Acyl-CoA:cholesterol O-acyltransferase, EC 2.3.1.26
   cholesterol + tridecanoyl-CoA => cholesterol-ester-tridec + CoA  (endoplasmic reticulum)
   Genes: SOAT1 or SOAT2

57. Steryl-ester acylhydrolase, EC 3.1.1.13
   cholesterol-ester-tridec + H2O => cholesterol + H+ + tridecylic acid  (endoplasmic reticulum)
   Genes: LIPA or CEL

58. Acyl-CoA:cholesterol O-acyltransferase, EC 2.3.1.26
   cholesterol + myristoyl-CoA => cholesterol-ester-myrist + CoA  (endoplasmic reticulum)
   Genes: SOAT1 or SOAT2

59. Steryl-ester acylhydrolase, EC 3.1.1.13
   cholesterol-ester-myrist + H2O => cholesterol + H+ + myristic acid  (endoplasmic reticulum)
   Genes: LIPA or CEL

60. Acyl-CoA:cholesterol O-acyltransferase, EC 2.3.1.26
   (9E)-tetradecenoyl-CoA + cholesterol => cholesterol-ester-9-tetrade + CoA  (endoplasmic reticulum)
   Genes: SOAT1 or SOAT2

61. Steryl-ester acylhydrolase, EC 3.1.1.13
   cholesterol-ester-9-tetrade + H2O => (9E)-tetradecenoic acid + cholesterol + H+  (endoplasmic reticulum)
   Genes: LIPA or CEL

62. Acyl-CoA:cholesterol O-acyltransferase, EC 2.3.1.26
   (7Z)-tetradecenoyl-CoA + cholesterol => cholesterol-ester-7-tetrade + CoA  (endoplasmic reticulum)
   Genes: SOAT1 or SOAT2

63. Steryl-ester acylhydrolase, EC 3.1.1.13
   cholesterol-ester-7-tetrade + H2O => (7Z)-tetradecenoic acid + cholesterol + H+  (endoplasmic reticulum)
   Genes: LIPA or CEL

64. Acyl-CoA:cholesterol O-acyltransferase, EC 2.3.1.26
   5-tetradecenoyl-CoA + cholesterol => cholesterol-ester-5-tetra + CoA  (endoplasmic reticulum)
   Genes: SOAT1 or SOAT2

65. Steryl-ester acylhydrolase, EC 3.1.1.13
   cholesterol-ester-5-tetra + H2O => cholesterol + H+ + physeteric acid  (endoplasmic reticulum)
   Genes: LIPA or CEL

66. Acyl-CoA:cholesterol O-acyltransferase, EC 2.3.1.26
   cholesterol + pentadecanoyl-CoA => cholesterol-ester-penta + CoA  (endoplasmic reticulum)
   Genes: SOAT1 or SOAT2

67. Steryl-ester acylhydrolase, EC 3.1.1.13
   cholesterol-ester-penta + H2O => cholesterol + H+ + pentadecylic acid  (endoplasmic reticulum)
   Genes: LIPA or CEL

68. Acyl-CoA:cholesterol O-acyltransferase, EC 2.3.1.26
   cholesterol + palmitoyl-CoA => cholesterol-ester-palm + CoA  (endoplasmic reticulum)
   Genes: SOAT1 or SOAT2
   Evidence: PMID 2760547, 7822296, 9242919

69. Steryl-ester acylhydrolase, EC 3.1.1.13
   cholesterol-ester-palm + H2O => cholesterol + H+ + palmitate  (endoplasmic reticulum)
   Genes: LIPA or CEL
   Evidence: PMID 11230747, 8112342

70. Acyl-CoA:cholesterol O-acyltransferase, EC 2.3.1.26
   7-hexadecenoyl-CoA + cholesterol => cholesterol-ester-7-hexa + CoA  (endoplasmic reticulum)
   Genes: SOAT1 or SOAT2

71. Steryl-ester acylhydrolase, EC 3.1.1.13
   cholesterol-ester-7-hexa + H2O => 7-palmitoleic acid + cholesterol + H+  (endoplasmic reticulum)
   Genes: LIPA or CEL

72. Acyl-CoA:cholesterol O-acyltransferase, EC 2.3.1.26
   cholesterol + palmitoleoyl-CoA => cholesterol-ester-palmn + CoA  (endoplasmic reticulum)
   Genes: SOAT1 or SOAT2
   Evidence: PMID 2760547, 7822296, 9242919

73. Steryl-ester acylhydrolase, EC 3.1.1.13
   cholesterol-ester-palmn + H2O => cholesterol + H+ + palmitolate  (endoplasmic reticulum)
   Genes: LIPA or CEL
   Evidence: PMID 11230747, 8112342

74. Acyl-CoA:cholesterol O-acyltransferase, EC 2.3.1.26
   cholesterol + heptadecanoyl-CoA => cholesterol-ester-hepta + CoA  (endoplasmic reticulum)
   Genes: SOAT1 or SOAT2

75. Steryl-ester acylhydrolase, EC 3.1.1.13
   cholesterol-ester-hepta + H2O => cholesterol + H+ + margaric acid  (endoplasmic reticulum)
   Genes: LIPA or CEL

76. Acyl-CoA:cholesterol O-acyltransferase, EC 2.3.1.26
   (10Z)-heptadecenoyl-CoA + cholesterol => cholesterol-ester-10-hepta + CoA  (endoplasmic reticulum)
   Genes: SOAT1 or SOAT2

77. Steryl-ester acylhydrolase, EC 3.1.1.13
   cholesterol-ester-10-hepta + H2O => (10Z)-heptadecenoic acid + cholesterol + H+  (endoplasmic reticulum)
   Genes: LIPA or CEL

78. Acyl-CoA:cholesterol O-acyltransferase, EC 2.3.1.26
   9-heptadecenoyl-CoA + cholesterol => cholesterol-ester-9-heptade + CoA  (endoplasmic reticulum)
   Genes: SOAT1 or SOAT2

79. Steryl-ester acylhydrolase, EC 3.1.1.13
   cholesterol-ester-9-heptade + H2O => 9-heptadecylenic acid + cholesterol + H+  (endoplasmic reticulum)
   Genes: LIPA or CEL

80. Acyl-CoA:cholesterol O-acyltransferase, EC 2.3.1.26
   cholesterol + stearoyl-CoA => cholesterol-ester-stea + CoA  (endoplasmic reticulum)
   Genes: SOAT1 or SOAT2
   Evidence: PMID 2760547, 7822296, 9242919

81. Steryl-ester acylhydrolase, EC 3.1.1.13
   cholesterol-ester-stea + H2O => cholesterol + H+ + stearate  (endoplasmic reticulum)
   Genes: LIPA or CEL
   Evidence: PMID 11230747, 8112342

82. Acyl-CoA:cholesterol O-acyltransferase, EC 2.3.1.26
   (13Z)-octadecenoyl-CoA + cholesterol => cholesterol-ester-13-octade + CoA  (endoplasmic reticulum)
   Genes: SOAT1 or SOAT2

83. Steryl-ester acylhydrolase, EC 3.1.1.13
   cholesterol-ester-13-octade + H2O => (13Z)-octadecenoic acid + cholesterol + H+  (endoplasmic reticulum)
   Genes: LIPA or CEL

84. Acyl-CoA:cholesterol O-acyltransferase, EC 2.3.1.26
   cholesterol + cis-vaccenoyl-CoA => cholesterol-ester-cis-vac + CoA  (endoplasmic reticulum)
   Genes: SOAT1 or SOAT2

85. Steryl-ester acylhydrolase, EC 3.1.1.13
   cholesterol-ester-cis-vac + H2O => cholesterol + cis-vaccenic acid + H+  (endoplasmic reticulum)
   Genes: LIPA or CEL

86. Acyl-CoA:cholesterol O-acyltransferase, EC 2.3.1.26
   cholesterol + oleoyl-CoA => cholesterol-ester-ol + CoA  (endoplasmic reticulum)
   Genes: SOAT1 or SOAT2
   Evidence: PMID 2760547, 7822296, 9242919

87. Steryl-ester acylhydrolase, EC 3.1.1.13
   cholesterol-ester-ol + H2O => cholesterol + H+ + oleate  (endoplasmic reticulum)
   Genes: LIPA or CEL
   Evidence: PMID 11230747, 8112342

88. Acyl-CoA:cholesterol O-acyltransferase, EC 2.3.1.26
   (9E)-octadecenoyl-CoA + cholesterol => cholesterol-ester-9-octa + CoA  (endoplasmic reticulum)
   Genes: SOAT1 or SOAT2

89. Steryl-ester acylhydrolase, EC 3.1.1.13
   cholesterol-ester-9-octa + H2O => cholesterol + elaidate + H+  (endoplasmic reticulum)
   Genes: LIPA or CEL

90. Acyl-CoA:cholesterol O-acyltransferase, EC 2.3.1.26
   (7Z)-octadecenoyl-CoA + cholesterol => cholesterol-ester-7-octade + CoA  (endoplasmic reticulum)
   Genes: SOAT1 or SOAT2

91. Steryl-ester acylhydrolase, EC 3.1.1.13
   cholesterol-ester-7-octade + H2O => (7Z)-octadecenoic acid + cholesterol + H+  (endoplasmic reticulum)
   Genes: LIPA or CEL

92. Acyl-CoA:cholesterol O-acyltransferase, EC 2.3.1.26
   (6Z,9Z)-octadecadienoyl-CoA + cholesterol => cholesterol-ester-6,9-octa + CoA  (endoplasmic reticulum)
   Genes: SOAT1 or SOAT2

93. Steryl-ester acylhydrolase, EC 3.1.1.13
   cholesterol-ester-6,9-octa + H2O => (6Z,9Z)-octadecadienoic acid + cholesterol + H+  (endoplasmic reticulum)
   Genes: LIPA or CEL

94. Acyl-CoA:cholesterol O-acyltransferase, EC 2.3.1.26
   cholesterol + nonadecanoyl-CoA => cholesterol-ester-nanode + CoA  (endoplasmic reticulum)
   Genes: SOAT1 or SOAT2

95. Steryl-ester acylhydrolase, EC 3.1.1.13
   cholesterol-ester-nanode + H2O => cholesterol + H+ + nonadecylic acid  (endoplasmic reticulum)
   Genes: LIPA or CEL

96. Acyl-CoA:cholesterol O-acyltransferase, EC 2.3.1.26
   cholesterol + eicosanoyl-CoA => cholesterol-ester-eico + CoA  (endoplasmic reticulum)
   Genes: SOAT1 or SOAT2

97. Steryl-ester acylhydrolase, EC 3.1.1.13
   cholesterol-ester-eico + H2O => cholesterol + eicosanoate + H+  (endoplasmic reticulum)
   Genes: LIPA or CEL

98. Acyl-CoA:cholesterol O-acyltransferase, EC 2.3.1.26
   (13Z)-eicosenoyl-CoA + cholesterol => cholesterol-ester-13-eicose + CoA  (endoplasmic reticulum)
   Genes: SOAT1 or SOAT2

99. Steryl-ester acylhydrolase, EC 3.1.1.13
   cholesterol-ester-13-eicose + H2O => (13Z)-eicosenoic acid + cholesterol + H+  (endoplasmic reticulum)
   Genes: LIPA or CEL

100. Acyl-CoA:cholesterol O-acyltransferase, EC 2.3.1.26
   (11Z)-eicosenoyl-CoA + cholesterol => cholesterol-ester-11-eico + CoA  (endoplasmic reticulum)
   Genes: SOAT1 or SOAT2

101. Steryl-ester acylhydrolase, EC 3.1.1.13
   cholesterol-ester-11-eico + H2O => cholesterol + cis-gondoic acid + H+  (endoplasmic reticulum)
   Genes: LIPA or CEL

102. Acyl-CoA:cholesterol O-acyltransferase, EC 2.3.1.26
   9-eicosenoyl-CoA + cholesterol => cholesterol-ester-9-eicose + CoA  (endoplasmic reticulum)
   Genes: SOAT1 or SOAT2

103. Steryl-ester acylhydrolase, EC 3.1.1.13
   cholesterol-ester-9-eicose + H2O => 9-eicosenoic acid + cholesterol + H+  (endoplasmic reticulum)
   Genes: LIPA or CEL

104. Acyl-CoA:cholesterol O-acyltransferase, EC 2.3.1.26
   (8Z,11Z)-eicosadienoyl-CoA + cholesterol => cholesterol-ester-8,11-eico + CoA  (endoplasmic reticulum)
   Genes: SOAT1 or SOAT2

105. Steryl-ester acylhydrolase, EC 3.1.1.13
   cholesterol-ester-8,11-eico + H2O => 8,11-eicosadienoic acid + cholesterol + H+  (endoplasmic reticulum)
   Genes: LIPA or CEL

106. Acyl-CoA:cholesterol O-acyltransferase, EC 2.3.1.26
   (5Z,8Z,11Z)-eicosatrienoyl-CoA + cholesterol => cholesterol-ester-5,8,11-eico + CoA  (endoplasmic reticulum)
   Genes: SOAT1 or SOAT2

107. Steryl-ester acylhydrolase, EC 3.1.1.13
   cholesterol-ester-5,8,11-eico + H2O => cholesterol + H+ + mead acid  (endoplasmic reticulum)
   Genes: LIPA or CEL

108. Acyl-CoA:cholesterol O-acyltransferase, EC 2.3.1.26
   cholesterol + heneicosanoyl-CoA => cholesterol-ester-heneico + CoA  (endoplasmic reticulum)
   Genes: SOAT1 or SOAT2

109. Steryl-ester acylhydrolase, EC 3.1.1.13
   cholesterol-ester-heneico + H2O => cholesterol + H+ + heneicosanoic acid  (endoplasmic reticulum)
   Genes: LIPA or CEL

110. Acyl-CoA:cholesterol O-acyltransferase, EC 2.3.1.26
   cholesterol + docosanoyl-CoA => cholesterol-ester-docosa + CoA  (endoplasmic reticulum)
   Genes: SOAT1 or SOAT2

111. Steryl-ester acylhydrolase, EC 3.1.1.13
   cholesterol-ester-docosa + H2O => behenic acid + cholesterol + H+  (endoplasmic reticulum)
   Genes: LIPA or CEL

112. Acyl-CoA:cholesterol O-acyltransferase, EC 2.3.1.26
   (13Z)-docosenoyl-CoA + cholesterol => cholesterol-ester-13-docose + CoA  (endoplasmic reticulum)
   Genes: SOAT1 or SOAT2

113. Steryl-ester acylhydrolase, EC 3.1.1.13
   cholesterol-ester-13-docose + H2O => cholesterol + cis-erucic acid + H+  (endoplasmic reticulum)
   Genes: LIPA or CEL

114. Acyl-CoA:cholesterol O-acyltransferase, EC 2.3.1.26
   (11Z)-docosenoyl-CoA + cholesterol => cholesterol-ester-11-docose + CoA  (endoplasmic reticulum)
   Genes: SOAT1 or SOAT2

115. Steryl-ester acylhydrolase, EC 3.1.1.13
   cholesterol-ester-11-docose + H2O => cholesterol + cis-cetoleic acid + H+  (endoplasmic reticulum)
   Genes: LIPA or CEL

116. Acyl-CoA:cholesterol O-acyltransferase, EC 2.3.1.26
   cholesterol + tricosanoyl-CoA => cholesterol-ester-trico + CoA  (endoplasmic reticulum)
   Genes: SOAT1 or SOAT2

117. Steryl-ester acylhydrolase, EC 3.1.1.13
   cholesterol-ester-trico + H2O => cholesterol + H+ + tricosanoic acid  (endoplasmic reticulum)
   Genes: LIPA or CEL

118. Acyl-CoA:cholesterol O-acyltransferase, EC 2.3.1.26
   cholesterol + tetracosanoyl-CoA => cholesterol-ester-tetraco + CoA  (endoplasmic reticulum)
   Genes: SOAT1 or SOAT2

119. Steryl-ester acylhydrolase, EC 3.1.1.13
   cholesterol-ester-tetraco + H2O => cholesterol + H+ + lignocerate  (endoplasmic reticulum)
   Genes: LIPA or CEL

120. Acyl-CoA:cholesterol O-acyltransferase, EC 2.3.1.26
   (15Z)-tetracosenoyl-CoA + cholesterol => cholesterol-ester-15-tetra + CoA  (endoplasmic reticulum)
   Genes: SOAT1 or SOAT2

121. Steryl-ester acylhydrolase, EC 3.1.1.13
   cholesterol-ester-15-tetra + H2O => cholesterol + H+ + nervonic acid  (endoplasmic reticulum)
   Genes: LIPA or CEL

122. Acyl-CoA:cholesterol O-acyltransferase, EC 2.3.1.26
   cholesterol + hexacosanoyl-CoA => cholesterol-ester-hexacosa + CoA  (endoplasmic reticulum)
   Genes: SOAT1 or SOAT2

123. Steryl-ester acylhydrolase, EC 3.1.1.13
   cholesterol-ester-hexacosa + H2O => cerotic acid + cholesterol + H+  (endoplasmic reticulum)
   Genes: LIPA or CEL

124. Acyl-CoA:cholesterol O-acyltransferase, EC 2.3.1.26
   cholesterol + hexacosenoyl-CoA => cholesterol-ester-hexecose + CoA  (endoplasmic reticulum)
   Genes: SOAT1 or SOAT2

125. Steryl-ester acylhydrolase, EC 3.1.1.13
   cholesterol-ester-hexecose + H2O => cholesterol + H+ + ximenic acid  (endoplasmic reticulum)
   Genes: LIPA or CEL

126. Acyl-CoA:cholesterol O-acyltransferase, EC 2.3.1.26
   cholesterol + linolenoyl-CoA => cholesterol-ester-linolen + CoA  (endoplasmic reticulum)
   Genes: SOAT1 or SOAT2
   Evidence: PMID 2760547, 7822296, 9242919

127. Steryl-ester acylhydrolase, EC 3.1.1.13
   cholesterol-ester-linolen + H2O => cholesterol + H+ + linolenate  (endoplasmic reticulum)
   Genes: LIPA or CEL
   Evidence: PMID 11230747, 8112342

128. Acyl-CoA:cholesterol O-acyltransferase, EC 2.3.1.26
   (6Z,9Z,12Z,15Z)-octadecatetraenoyl-CoA + cholesterol => cholesterol-ester-6,9,12,15-octa + CoA  (endoplasmic reticulum)
   Genes: SOAT1 or SOAT2

129. Steryl-ester acylhydrolase, EC 3.1.1.13
   cholesterol-ester-6,9,12,15-octa + H2O => cholesterol + H+ + stearidonic acid  (endoplasmic reticulum)
   Genes: LIPA or CEL

130. Acyl-CoA:cholesterol O-acyltransferase, EC 2.3.1.26
   (8Z,11Z,14Z,17Z)-eicosatetraenoyl-CoA + cholesterol => cholesterol-ester-8,11,14,17-eico + CoA  (endoplasmic reticulum)
   Genes: SOAT1 or SOAT2

131. Steryl-ester acylhydrolase, EC 3.1.1.13
   cholesterol-ester-8,11,14,17-eico + H2O => cholesterol + H+ + omega-3-arachidonic acid  (endoplasmic reticulum)
   Genes: LIPA or CEL

132. Acyl-CoA:cholesterol O-acyltransferase, EC 2.3.1.26
   (5Z,8Z,11Z,14Z,17Z)-eicosapentaenoyl-CoA + cholesterol => cholesteryl (5Z,8Z,11Z,14Z,17Z)-eicosapentaenoate + CoA  (endoplasmic reticulum)
   Genes: SOAT1 or SOAT2

133. Steryl-ester acylhydrolase, EC 3.1.1.13
   cholesteryl (5Z,8Z,11Z,14Z,17Z)-eicosapentaenoate + H2O => cholesterol + EPA + H+  (endoplasmic reticulum)
   Genes: LIPA or CEL

134. Acyl-CoA:cholesterol O-acyltransferase, EC 2.3.1.26
   (7Z,10Z,13Z,16Z,19Z)-docosapentaenoyl-CoA + cholesterol => cholesterol-ester-7,10,13,16,19-docosa + CoA  (endoplasmic reticulum)
   Genes: SOAT1 or SOAT2

135. Steryl-ester acylhydrolase, EC 3.1.1.13
   cholesterol-ester-7,10,13,16,19-docosa + H2O => cholesterol + DPA + H+  (endoplasmic reticulum)
   Genes: LIPA or CEL

136. Acyl-CoA:cholesterol O-acyltransferase, EC 2.3.1.26
   (9Z,12Z,15Z,18Z,21Z)-tetracosapentaenoyl-CoA + cholesterol => cholesterol-ester-9,12,15,18,21-tetra + CoA  (endoplasmic reticulum)
   Genes: SOAT1 or SOAT2

137. Steryl-ester acylhydrolase, EC 3.1.1.13
   cholesterol-ester-9,12,15,18,21-tetra + H2O => (9Z,12Z,15Z,18Z,21Z)-TPA + cholesterol + H+  (endoplasmic reticulum)
   Genes: LIPA or CEL

138. Acyl-CoA:cholesterol O-acyltransferase, EC 2.3.1.26
   (6Z,9Z,12Z,15Z,18Z,21Z)-tetracosahexaenoyl-CoA + cholesterol => cholesterol-ester-6,9,12,15,18,21-tetra + CoA  (endoplasmic reticulum)
   Genes: SOAT1 or SOAT2

139. Steryl-ester acylhydrolase, EC 3.1.1.13
   cholesterol-ester-6,9,12,15,18,21-tetra + H2O => (6Z,9Z,12Z,15Z,18Z,21Z)-THA + cholesterol + H+  (endoplasmic reticulum)
   Genes: LIPA or CEL

140. Acyl-CoA:cholesterol O-acyltransferase, EC 2.3.1.26
   (4Z,7Z,10Z,13Z,16Z,19Z)-docosahexaenoyl-CoA + cholesterol => cholesterol-ester-4,7,10,13,16,19-doco + CoA  (endoplasmic reticulum)
   Genes: SOAT1 or SOAT2

141. Steryl-ester acylhydrolase, EC 3.1.1.13
   cholesterol-ester-4,7,10,13,16,19-doco + H2O => cholesterol + DHA + H+  (endoplasmic reticulum)
   Genes: LIPA or CEL

142. Acyl-CoA:cholesterol O-acyltransferase, EC 2.3.1.26
   (11Z,14Z,17Z)-eicosatrienoyl-CoA + cholesterol => cholesterol-ester-11,14,17-eico + CoA  (endoplasmic reticulum)
   Genes: SOAT1 or SOAT2

143. Steryl-ester acylhydrolase, EC 3.1.1.13
   cholesterol-ester-11,14,17-eico + H2O => (11Z,14Z,17Z)-eicosatrienoic acid + cholesterol + H+  (endoplasmic reticulum)
   Genes: LIPA or CEL

144. Acyl-CoA:cholesterol O-acyltransferase, EC 2.3.1.26
   13,16,19-docosatrienoyl-CoA + cholesterol => cholesterol-ester-13,16,19-doco + CoA  (endoplasmic reticulum)
   Genes: SOAT1 or SOAT2

145. Steryl-ester acylhydrolase, EC 3.1.1.13
   cholesterol-ester-13,16,19-doco + H2O => 13,16,19-docosatrienoic acid + cholesterol + H+  (endoplasmic reticulum)
   Genes: LIPA or CEL

146. Acyl-CoA:cholesterol O-acyltransferase, EC 2.3.1.26
   10,13,16,19-docosatetraenoyl-CoA + cholesterol => cholesterol-ester-10,13,16,19-docosa + CoA  (endoplasmic reticulum)
   Genes: SOAT1 or SOAT2

147. Acyl-CoA:cholesterol O-acyltransferase, EC 2.3.1.26
   12,15,18,21-tetracosatetraenoyl-CoA + cholesterol => cholesterol-ester-12,15,18,21-tetracosa + CoA  (endoplasmic reticulum)
   Genes: SOAT1 or SOAT2

148. Steryl-ester acylhydrolase, EC 3.1.1.13
   cholesterol-ester-12,15,18,21-tetracosa + H2O => 12,15,18,21-tetracosatetraenoic acid + cholesterol + H+  (endoplasmic reticulum)
   Genes: LIPA or CEL

149. Acyl-CoA:cholesterol O-acyltransferase, EC 2.3.1.26
   cholesterol + linoleoyl-CoA => cholesterol-ester-lin + CoA  (endoplasmic reticulum)
   Genes: SOAT1 or SOAT2
   Evidence: PMID 2760547, 7822296, 9242919

150. Steryl-ester acylhydrolase, EC 3.1.1.13
   cholesterol-ester-lin + H2O => cholesterol + H+ + linoleate  (endoplasmic reticulum)
   Genes: LIPA or CEL
   Evidence: PMID 11230747, 8112342

151. Acyl-CoA:cholesterol O-acyltransferase, EC 2.3.1.26
   cholesterol + gamma-linolenoyl-CoA => cholesterol-ester-gamma-lin + CoA  (endoplasmic reticulum)
   Genes: SOAT1 or SOAT2
   Evidence: PMID 2760547, 7822296, 9242919

152. Steryl-ester acylhydrolase, EC 3.1.1.13
   cholesterol-ester-gamma-lin + H2O => cholesterol + gamma-linolenate + H+  (endoplasmic reticulum)
   Genes: LIPA or CEL
   Evidence: PMID 11230747, 8112342

153. Acyl-CoA:cholesterol O-acyltransferase, EC 2.3.1.26
   cholesterol + dihomo-gamma-linolenoyl-CoA => cholesterol-ester-dihomo-gamma + CoA  (endoplasmic reticulum)
   Genes: SOAT1 or SOAT2

154. Steryl-ester acylhydrolase, EC 3.1.1.13
   cholesterol-ester-dihomo-gamma + H2O => cholesterol + dihomo-gamma-linolenate + H+  (endoplasmic reticulum)
   Genes: LIPA or CEL

155. Acyl-CoA:cholesterol O-acyltransferase, EC 2.3.1.26
   arachidonoyl-CoA + cholesterol => cholesterol-ester-arach + CoA  (endoplasmic reticulum)
   Genes: SOAT1 or SOAT2
   Evidence: PMID 2760547, 7822296, 9242919

156. Steryl-ester acylhydrolase, EC 3.1.1.13
   cholesterol-ester-arach + H2O => arachidonate + cholesterol + H+  (endoplasmic reticulum)
   Genes: LIPA or CEL
   Evidence: PMID 11230747, 8112342

157. Acyl-CoA:cholesterol O-acyltransferase, EC 2.3.1.26
   (7Z,10Z,13Z,16Z)-docosatetraenoyl-CoA + cholesterol => cholesterol-ester-7,10,13,16-docosa + CoA  (endoplasmic reticulum)
   Genes: SOAT1 or SOAT2

158. Steryl-ester acylhydrolase, EC 3.1.1.13
   cholesterol-ester-7,10,13,16-docosa + H2O => adrenic acid + cholesterol + H+  (endoplasmic reticulum)
   Genes: LIPA or CEL

159. Acyl-CoA:cholesterol O-acyltransferase, EC 2.3.1.26
   (9Z,12Z,15Z,18Z)-tetracosatetraenoyl-CoA + cholesterol => cholesterol-ester-9,12,15,18-tetraco + CoA  (endoplasmic reticulum)
   Genes: SOAT1 or SOAT2

160. Steryl-ester acylhydrolase, EC 3.1.1.13
   cholesterol-ester-9,12,15,18-tetraco + H2O => (9Z,12Z,15Z,18Z)-TTA + cholesterol + H+  (endoplasmic reticulum)
   Genes: LIPA or CEL

161. Acyl-CoA:cholesterol O-acyltransferase, EC 2.3.1.26
   (6Z,9Z,12Z,15Z,18Z)-tetracosapentaenoyl-CoA + cholesterol => cholesterol-ester-6,9,12,15,18-tetraco + CoA  (endoplasmic reticulum)
   Genes: SOAT1 or SOAT2

162. Steryl-ester acylhydrolase, EC 3.1.1.13
   cholesterol-ester-6,9,12,15,18-tetraco + H2O => (6Z,9Z,12Z,15Z,18Z)-TPA + cholesterol + H+  (endoplasmic reticulum)
   Genes: LIPA or CEL

163. Acyl-CoA:cholesterol O-acyltransferase, EC 2.3.1.26
   (4Z,7Z,10Z,13Z,16Z)-docosapentaenoyl-CoA + cholesterol => cholesterol-ester-4,7,10,13,16-docosa + CoA  (endoplasmic reticulum)
   Genes: SOAT1 or SOAT2

164. Steryl-ester acylhydrolase, EC 3.1.1.13
   cholesterol-ester-4,7,10,13,16-docosa + H2O => (4Z,7Z,10Z,13Z,16Z)-DPA + cholesterol + H+  (endoplasmic reticulum)
   Genes: LIPA or CEL

165. Acyl-CoA:cholesterol O-acyltransferase, EC 2.3.1.26
   (11Z,14Z)-eicosadienoyl-CoA + cholesterol => cholesterol-ester-11,14-eicosa + CoA  (endoplasmic reticulum)
   Genes: SOAT1 or SOAT2

166. Steryl-ester acylhydrolase, EC 3.1.1.13
   cholesterol-ester-11,14-eicosa + H2O => (11Z,14Z)-eicosadienoic acid + cholesterol + H+  (endoplasmic reticulum)
   Genes: LIPA or CEL

167. Acyl-CoA:cholesterol O-acyltransferase, EC 2.3.1.26
   (13Z,16Z)-docosadienoyl-CoA + cholesterol => cholesterol-ester-13,16-docosa + CoA  (endoplasmic reticulum)
   Genes: SOAT1 or SOAT2

168. Steryl-ester acylhydrolase, EC 3.1.1.13
   cholesterol-ester-13,16-docosa + H2O => (13Z,16Z)-docosadienoic acid + cholesterol + H+  (endoplasmic reticulum)
   Genes: LIPA or CEL

169. Acyl-CoA:cholesterol O-acyltransferase, EC 2.3.1.26
   10,13,16-docosatrienoyl-CoA + cholesterol => cholesterol-ester-10,13,16-docosa + CoA  (endoplasmic reticulum)
   Genes: SOAT1 or SOAT2

170. Steryl-ester acylhydrolase, EC 3.1.1.13
   cholesterol-ester-10,13,16-docosa + H2O => (10Z,13Z,16Z)-docosatrienoic acid + cholesterol + H+  (endoplasmic reticulum)
   Genes: LIPA or CEL

171. Steryl-ester acylhydrolase, EC 3.1.1.13
   cholesterol-ester-tridec + H2O => cholesterol + H+ + tridecylic acid  (lysosome)
   Genes: LIPA or CEL

172. Steryl-ester acylhydrolase, EC 3.1.1.13
   cholesterol-ester-penta + H2O => cholesterol + H+ + pentadecylic acid  (lysosome)
   Genes: LIPA or CEL

173. Steryl-ester acylhydrolase, EC 3.1.1.13
   cholesterol-ester-palm + H2O => cholesterol + H+ + palmitate  (lysosome)
   Genes: LIPA or CEL
   Evidence: PMID 11230747, 8112342

174. Steryl-ester acylhydrolase, EC 3.1.1.13
   cholesterol-ester-palmn + H2O => cholesterol + H+ + palmitolate  (lysosome)
   Genes: LIPA or CEL

175. Steryl-ester acylhydrolase, EC 3.1.1.13
   cholesterol-ester-stea + H2O => cholesterol + H+ + stearate  (lysosome)
   Genes: LIPA or CEL
   Evidence: PMID 11230747, 8112342

176. Steryl-ester acylhydrolase, EC 3.1.1.13
   cholesterol-ester-ol + H2O => cholesterol + H+ + oleate  (lysosome)
   Genes: LIPA or CEL
   Evidence: PMID 11230747, 8112342

177. Steryl-ester acylhydrolase, EC 3.1.1.13
   cholesterol-ester-nanode + H2O => cholesterol + H+ + nonadecylic acid  (lysosome)
   Genes: LIPA or CEL

178. Steryl-ester acylhydrolase, EC 3.1.1.13
   cholesterol-ester-trico + H2O => cholesterol + H+ + tricosanoic acid  (lysosome)
   Genes: LIPA or CEL

179. Steryl-ester acylhydrolase, EC 3.1.1.13
   cholesterol-ester-tetraco + H2O => cholesterol + H+ + lignocerate  (lysosome)
   Genes: LIPA or CEL